371601.815 (emmamglass/ProbioticsAndWomensHealth): genome-scale metabolic model of Bacteroides xylanisolvens
File 371601.815.sbml in the GitHub repository emmamglass/ProbioticsAndWomensHealth.

The model has 1143 reactions, 1211 metabolites and 1172 genes. Metabolites by compartment: cytosol 1164, extracellular 47.
The model file names no subsystems; reactions are grouped by the subsystem or pathway that their identifiers have in BiGG, VMH, KEGG or MetaCyc, so a group may be only a fragment of its pathway.

Subsystems (reactions, genes):
- Reactions with no subsystem: 100, 231
- Purine metabolism: 75, 94
- Pyrimidine metabolism: 62, 60
- Exchange and demand reactions: 48, 0
- Fatty acid biosynthesis: 43, 22
- Transport: 41, 0
- Glycolysis / Gluconeogenesis: 29, 51
- Arginine and proline metabolism: 28, 30
- Glycine, serine and threonine metabolism: 24, 32
- Cysteine and methionine metabolism: 22, 45
- Fructose and mannose metabolism: 21, 44
- Ubiquinone and other terpenoid-quinone biosynthesis: 21, 25
- Galactose metabolism: 20, 57
- Metabolism of xenobiotics by cytochrome P450: 20, 2
- Pentose and glucuronate interconversions: 20, 25
- Amino sugar and nucleotide sugar metabolism: 19, 51
- Nicotinate and nicotinamide metabolism: 18, 23
- Alanine, aspartate and glutamate metabolism: 18, 38
- Phenylalanine, tyrosine and tryptophan biosynthesis: 18, 23
- Glycerophospholipid metabolism: 18, 29
- Pentose phosphate pathway: 17, 24
- Valine, leucine and isoleucine biosynthesis: 17, 10
- One carbon pool by folate: 17, 13
- Porphyrin and chlorophyll metabolism: 16, 24
- Lipopolysaccharide biosynthesis: 16, 19
- Folate biosynthesis: 16, 19
- Histidine metabolism: 14, 18
- Lysine biosynthesis: 14, 24
- Pantothenate and CoA biosynthesis: 14, 14
- Pyruvate metabolism: 13, 20
- Starch and sucrose metabolism: 13, 52
- Vitamin B6 metabolism: 13, 9
- Terpenoid backbone biosynthesis: 12, 11
- Valine, leucine and isoleucine degradation: 11, 12
- Citrate cycle (TCA cycle): 11, 19
- Phenylalanine metabolism: 10, 20
- Riboflavin metabolism: 10, 14
- Drug metabolism - other enzymes: 10, 11
- Propanoate metabolism: 9, 11
- Glyoxylate and dicarboxylate metabolism: 9, 19
- Methane metabolism: 8, 14
- Streptomycin biosynthesis: 8, 27
- Thiamine metabolism: 8, 21
- Biotin metabolism: 7, 10
- Inositol phosphate metabolism: 7, 11
- Chlorocyclohexane and chlorobenzene degradation: 7, 6
- Selenocompound metabolism: 6, 28
- Sphingolipid metabolism: 6, 48
- Peptidoglycan biosynthesis: 6, 9
- Butanoate metabolism: 6, 5
- Benzoate degradation: 6, 6
- Toluene degradation: 6, 6
- Glucosinolate biosynthesis: 6, 1
- Glutathione metabolism: 5, 13
- Fatty Acid Degradation: 5, 4
- Sulfur metabolism: 5, 5
- Nitrogen metabolism: 5, 17
- Tryptophan metabolism: 5, 4
- Drug metabolism - cytochrome P450: 4, 2
- Tyrosine metabolism: 4, 3
- D-Glutamine and D-glutamate metabolism: 4, 4
- Primary bile acid biosynthesis: 4, 3
- Glycerolipid metabolism: 4, 18
- Taurine and hypotaurine metabolism: 4, 3
- Retinol metabolism: 3, 2
- Cyanoamino acid metabolism: 3, 19
- Fluorobenzoate degradation: 3, 5
- Steroid hormone biosynthesis: 3, 2
- beta-Alanine metabolism: 3, 5
- Ascorbate and aldarate metabolism: 3, 4
- Monoterpenoid biosynthesis: 3, 1
- Styrene degradation: 3, 4
- fatty acid beta-oxidation II (peroxisome): 3, 3
- Lipoic acid metabolism: 3, 3
- Arachidonic acid metabolism: 2, 6
- Chloroalkane and chloroalkene degradation: 2, 5
- Naphthalene degradation: 2, 1
- Phenylpropanoid biosynthesis: 2, 20
- Carbon fixation in photosynthetic organisms: 2, 5
- molybdenum cofactor biosynthesis: 2, 2
- Butirosin and neomycin biosynthesis: 2, 5
- Aminobenzoate degradation: 2, 3
- D-Alanine metabolism: 2, 4
- Xylene degradation: 2, 1
- Glycosphingolipid biosynthesis - ganglio series: 1, 15
- lactose degradation II: 1, 23
- Biosynthesis of unsaturated fatty acids: 1, 6
- Biosynthesis of type II polyketide products: 1, 1
- Carbon fixation pathways in prokaryotes: 1, 1
- Rapoport-Luebering glycolytic shunt: 1, 1
- C5-Branched dibasic acid metabolism: 1, 2
- Penicillin and cephalosporin biosynthesis: 1, 4
- N-Glycan biosynthesis: 1, 3
- enterobacterial common antigen biosynthesis: 1, 5
- Kdo transfer to lipid IVA III (Chlamydia): 1, 3
- superpathway of (Kdo)2-lipid A biosynthesis: 1, 2
- Limonene and pinene degradation: 1, 1
- Flavone and flavonol biosynthesis: 1, 1
- cyanate degradation: 1, 2
- Caprolactam degradation: 1, 1
- Ether lipid metabolism: 1, 1
- pyruvate fermentation to acetate and lactate I: 1, 3
- superpathway of cytosolic glycolysis (plants), pyruvate dehydrogenase and TCA cycle: 1, 4
- superpathway of seleno-compound metabolism: 1, 3
- Biosynthesis of ansamycins: 1, 2
- beta-alanine biosynthesis II: 1, 2
- Fatty acid elongation: 1, 1
- Lysine degradation: 1, 1
- L-proline biosynthesis II (from arginine): 1, 0
- iron reduction and absorption: 1, 0
- L-lysine biosynthesis I: 1, 0
- nitrite-dependent anaerobic methane oxidation: 1, 0
- nitrogen fixation II (flavodoxin): 1, 0
- assimilatory sulfate reduction II: 1, 0

Biomass reaction Biomass Reaction: 0.4 Protein biosynthesis + 0.15 RNA transcription + 0.05 DNA replication + 0.05 Lipid + 0.2 Cofactor Pool + 20 H2O + 20 ATP => Biomass + 20 ADP + 20 Phosphate